One subsystem of Path2Models BMID000000141962, a genome-scale metabolic model of Rothia mucilaginosa (strain DY-18): 1 reaction and 1 gene.
The model assigns no subsystems; reactions are grouped by the KEGG pathway of their KEGG reaction, so a group may be only a fragment of its pathway. Arrows are two-way because the pipeline did not curate directions.

- H(+) + GDP-alpha-D-mannose + Dolichyl phosphate ⇌ Dolichyl phosphate D-mannose + GDP(2-) in the intracellular. GDPmannose:dolichyl-phosphate O-beta-D-mannosyltransferase (EC 2.4.1.83), encoded by RMDY18_10460. KEGG R01009.

Subsystem: N-Glycan biosynthesis